Model Exported from COBRA Toolbox (emilpaulitz/PCM): Water-water cycle (part 35 of 57)
Organism: an organism or community that the file does not name
1323 reactions and 61 genes.

reaction | equation | compartment | EC | gene rule | PMID
photosystem II | 2 H2O, water [chloroplast] + 4 H+, proton [chloroplast] + 4 Photon [chloroplast] + 2 Plastoquinone-9 [chloroplast] + 0.00851752 prot_G00277 [chloroplast] + 0.00847227 prot_G00279 [chloroplast] + 0.0043989 prot_G00287 [chloroplast] + 0.00585607 prot_G00307 [chloroplast] + 0.00411388 prot_G00566 [chloroplast] + 0.00354605 prot_G00567 [chloroplast] + 0.00334461 prot_G00915 [chloroplast] + 0.00747528 prot_G01159 [chloroplast] + 0.0106272 prot_G01304 [chloroplast] + 0.011025 prot_G01648 [chloroplast] + 0.00340117 prot_G01676 [chloroplast] + 0.00884852 prot_G01678 [chloroplast] + 0.0266649 prot_G01705 [chloroplast] + 0.0170967 prot_G01706 [chloroplast] + 0.00342562 prot_P56779 [chloroplast] + 0.00150243 prot_P56781 [chloroplast] + 0.0025454 prot_P56782 [chloroplast] + 0.00239724 prot_P56790 [chloroplast] + 0.00163125 prot_P60129 [chloroplast] + 0.00139477 prot_P61839 [chloroplast] + 0.00161446 prot_P62095 [chloroplast] + 0.00152104 prot_P62100 [chloroplast] + 0.00138054 prot_P62109 [chloroplast] + 0.00172321 prot_P62113 [chloroplast] → O2, oxygen [chloroplast] + 4 H+, proton [thylakoidLumen] + 2 Plastoquinol-9 [chloroplast] | several | 1.10.3.9 | ATTaz_0_CG10190 and ATTaz_0_CG10250 and ATTaz_0_CG10360 and ATTaz_0_CG10860 and ATTaz_0_CG10990 and ATTaz_0_1G15460 and ATTaz_0_1G42060 and ATTaz_0_1G59500 and ATTaz_0_1G70150 and ATTaz_0_2G13910 and ATTaz_0_2G29660 and ATTaz_0_3G30370 and ATTaz_0_4G14310 and ATTaz_0_5G64940 and AtCg00070 and AtCg00080 and AtCg00220 and AtCg00300 and AtCg00550 and AtCg00560 and AtCg00570 and AtCg00580 and AtCg00690 and AtCg00700 | -
photosystem II | 2 H2O, water [chloroplast] + 4 H+, proton [chloroplast] + 4 Photon [chloroplast] + 2 Plastoquinone-9 [chloroplast] + 0.00851752 prot_G00277 [chloroplast] + 0.00847227 prot_G00279 [chloroplast] + 0.0043989 prot_G00287 [chloroplast] + 0.00585607 prot_G00307 [chloroplast] + 0.00411388 prot_G00566 [chloroplast] + 0.00354605 prot_G00567 [chloroplast] + 0.00334461 prot_G00915 [chloroplast] + 0.00747528 prot_G01159 [chloroplast] + 0.0106272 prot_G01304 [chloroplast] + 0.0170967 prot_G01604 [chloroplast] + 0.011025 prot_G01648 [chloroplast] + 0.00884852 prot_G01678 [chloroplast] + 0.00340117 prot_G01683 [chloroplast] + 0.0266649 prot_G01705 [chloroplast] + 0.00342562 prot_P56779 [chloroplast] + 0.00150243 prot_P56781 [chloroplast] + 0.0025454 prot_P56782 [chloroplast] + 0.00239724 prot_P56790 [chloroplast] + 0.00163125 prot_P60129 [chloroplast] + 0.00139477 prot_P61839 [chloroplast] + 0.00161446 prot_P62095 [chloroplast] + 0.00152104 prot_P62100 [chloroplast] + 0.00138054 prot_P62109 [chloroplast] + 0.00172321 prot_P62113 [chloroplast] → O2, oxygen [chloroplast] + 4 H+, proton [thylakoidLumen] + 2 Plastoquinol-9 [chloroplast] | several | 1.10.3.9 | ATTaz_0_CG10190 and ATTaz_0_CG10250 and ATTaz_0_CG10360 and ATTaz_0_CG10850 and ATTaz_0_CG11000 and ATTaz_0_1G15460 and ATTaz_0_1G42060 and ATTaz_0_1G59500 and ATTaz_0_1G70150 and ATTaz_0_2G13910 and ATTaz_0_2G29660 and ATTaz_0_3G30370 and ATTaz_0_4G14310 and ATTaz_0_5G64940 and AtCg00070 and AtCg00080 and AtCg00220 and AtCg00300 and AtCg00550 and AtCg00560 and AtCg00570 and AtCg00580 and AtCg00690 and AtCg00700 | -
photosystem II | 2 H2O, water [chloroplast] + 4 H+, proton [chloroplast] + 4 Photon [chloroplast] + 2 Plastoquinone-9 [chloroplast] + 0.00851752 prot_G00277 [chloroplast] + 0.00847227 prot_G00279 [chloroplast] + 0.0043989 prot_G00287 [chloroplast] + 0.00585607 prot_G00307 [chloroplast] + 0.00411388 prot_G00566 [chloroplast] + 0.00354605 prot_G00567 [chloroplast] + 0.00334461 prot_G00915 [chloroplast] + 0.00747528 prot_G01159 [chloroplast] + 0.0106272 prot_G01304 [chloroplast] + 0.00340117 prot_G01583 [chloroplast] + 0.0170967 prot_G01604 [chloroplast] + 0.00884852 prot_G01678 [chloroplast] + 0.0118793 prot_G01703 [chloroplast] + 0.0266649 prot_G01705 [chloroplast] + 0.00342562 prot_P56779 [chloroplast] + 0.00150243 prot_P56781 [chloroplast] + 0.0025454 prot_P56782 [chloroplast] + 0.00239724 prot_P56790 [chloroplast] + 0.00163125 prot_P60129 [chloroplast] + 0.00139477 prot_P61839 [chloroplast] + 0.00161446 prot_P62095 [chloroplast] + 0.00152104 prot_P62100 [chloroplast] + 0.00138054 prot_P62109 [chloroplast] + 0.00172321 prot_P62113 [chloroplast] → O2, oxygen [chloroplast] + 4 H+, proton [thylakoidLumen] + 2 Plastoquinol-9 [chloroplast] | several | 1.10.3.9 | ATTaz_0_CG10110 and ATTaz_0_CG10250 and ATTaz_0_CG10360 and ATTaz_0_CG10850 and ATTaz_0_CG11080 and ATTaz_0_1G15460 and ATTaz_0_1G42060 and ATTaz_0_1G59500 and ATTaz_0_1G70150 and ATTaz_0_2G13910 and ATTaz_0_2G29660 and ATTaz_0_3G30370 and ATTaz_0_4G14310 and ATTaz_0_5G64940 and AtCg00070 and AtCg00080 and AtCg00220 and AtCg00300 and AtCg00550 and AtCg00560 and AtCg00570 and AtCg00580 and AtCg00690 and AtCg00700 | -
photosystem II | 2 H2O, water [chloroplast] + 4 H+, proton [chloroplast] + 4 Photon [chloroplast] + 2 Plastoquinone-9 [chloroplast] + 0.00851752 prot_G00277 [chloroplast] + 0.00847227 prot_G00279 [chloroplast] + 0.0043989 prot_G00287 [chloroplast] + 0.00585607 prot_G00307 [chloroplast] + 0.00411388 prot_G00566 [chloroplast] + 0.00354605 prot_G00567 [chloroplast] + 0.00334461 prot_G00915 [chloroplast] + 0.00747528 prot_G01159 [chloroplast] + 0.0106272 prot_G01304 [chloroplast] + 0.00340117 prot_G01583 [chloroplast] + 0.0170967 prot_G01604 [chloroplast] + 0.0118793 prot_G01641 [chloroplast] + 0.0266649 prot_G01705 [chloroplast] + 0.0114665 prot_G01724 [chloroplast] + 0.00342562 prot_P56779 [chloroplast] + 0.00150243 prot_P56781 [chloroplast] + 0.0025454 prot_P56782 [chloroplast] + 0.00239724 prot_P56790 [chloroplast] + 0.00163125 prot_P60129 [chloroplast] + 0.00139477 prot_P61839 [chloroplast] + 0.00161446 prot_P62095 [chloroplast] + 0.00152104 prot_P62100 [chloroplast] + 0.00138054 prot_P62109 [chloroplast] + 0.00172321 prot_P62113 [chloroplast] → O2, oxygen [chloroplast] + 4 H+, proton [thylakoidLumen] + 2 Plastoquinol-9 [chloroplast] | several | 1.10.3.9 | ATTaz_0_CG10050 and ATTaz_0_CG10310 and ATTaz_0_CG10360 and ATTaz_0_CG10850 and ATTaz_0_CG11080 and ATTaz_0_1G15460 and ATTaz_0_1G42060 and ATTaz_0_1G59500 and ATTaz_0_1G70150 and ATTaz_0_2G13910 and ATTaz_0_2G29660 and ATTaz_0_3G30370 and ATTaz_0_4G14310 and ATTaz_0_5G64940 and AtCg00070 and AtCg00080 and AtCg00220 and AtCg00300 and AtCg00550 and AtCg00560 and AtCg00570 and AtCg00580 and AtCg00690 and AtCg00700 | -
photosystem II | 2 H2O, water [chloroplast] + 4 H+, proton [chloroplast] + 4 Photon [chloroplast] + 2 Plastoquinone-9 [chloroplast] + 0.00847227 prot_G00279 [chloroplast] + 0.0043989 prot_G00287 [chloroplast] + 0.00585607 prot_G00307 [chloroplast] + 0.00411388 prot_G00566 [chloroplast] + 0.00354605 prot_G00567 [chloroplast] + 0.00863284 prot_G00585 [chloroplast] + 0.00334461 prot_G00915 [chloroplast] + 0.00721216 prot_G01119 [chloroplast] + 0.0106272 prot_G01304 [chloroplast] + 0.00884852 prot_G01678 [chloroplast] + 0.00340117 prot_G01683 [chloroplast] + 0.0118793 prot_G01703 [chloroplast] + 0.0266649 prot_G01705 [chloroplast] + 0.0170967 prot_G01706 [chloroplast] + 0.00342562 prot_P56779 [chloroplast] + 0.00150243 prot_P56781 [chloroplast] + 0.0025454 prot_P56782 [chloroplast] + 0.00239724 prot_P56790 [chloroplast] + 0.00163125 prot_P60129 [chloroplast] + 0.00139477 prot_P61839 [chloroplast] + 0.00161446 prot_P62095 [chloroplast] + 0.00152104 prot_P62100 [chloroplast] + 0.00138054 prot_P62109 [chloroplast] + 0.00172321 prot_P62113 [chloroplast] → O2, oxygen [chloroplast] + 4 H+, proton [thylakoidLumen] + 2 Plastoquinol-9 [chloroplast] | several | 1.10.3.9 | ATTaz_0_CG10110 and ATTaz_0_CG10250 and ATTaz_0_CG10360 and ATTaz_0_CG10990 and ATTaz_0_CG11000 and ATTaz_0_1G42060 and ATTaz_0_1G59500 and ATTaz_0_1G70150 and ATTaz_0_2G13910 and ATTaz_0_2G29660 and ATTaz_0_2G29860 and ATTaz_0_3G30370 and ATTaz_0_4G28460 and ATTaz_0_5G64940 and AtCg00070 and AtCg00080 and AtCg00220 and AtCg00300 and AtCg00550 and AtCg00560 and AtCg00570 and AtCg00580 and AtCg00690 and AtCg00700 | -
photosystem II | 2 H2O, water [chloroplast] + 4 H+, proton [chloroplast] + 4 Photon [chloroplast] + 2 Plastoquinone-9 [chloroplast] + 0.00851752 prot_G00277 [chloroplast] + 0.00847227 prot_G00279 [chloroplast] + 0.0043989 prot_G00287 [chloroplast] + 0.00585607 prot_G00307 [chloroplast] + 0.00411388 prot_G00566 [chloroplast] + 0.00354605 prot_G00567 [chloroplast] + 0.00334461 prot_G00915 [chloroplast] + 0.00747528 prot_G01159 [chloroplast] + 0.0106272 prot_G01304 [chloroplast] + 0.0118793 prot_G01641 [chloroplast] + 0.00884852 prot_G01678 [chloroplast] + 0.00340117 prot_G01683 [chloroplast] + 0.0266649 prot_G01705 [chloroplast] + 0.0170967 prot_G01706 [chloroplast] + 0.00342562 prot_P56779 [chloroplast] + 0.00150243 prot_P56781 [chloroplast] + 0.0025454 prot_P56782 [chloroplast] + 0.00239724 prot_P56790 [chloroplast] + 0.00163125 prot_P60129 [chloroplast] + 0.00139477 prot_P61839 [chloroplast] + 0.00161446 prot_P62095 [chloroplast] + 0.00152104 prot_P62100 [chloroplast] + 0.00138054 prot_P62109 [chloroplast] + 0.00172321 prot_P62113 [chloroplast] → O2, oxygen [chloroplast] + 4 H+, proton [thylakoidLumen] + 2 Plastoquinol-9 [chloroplast] | several | 1.10.3.9 | ATTaz_0_CG10050 and ATTaz_0_CG10250 and ATTaz_0_CG10360 and ATTaz_0_CG10990 and ATTaz_0_CG11000 and ATTaz_0_1G15460 and ATTaz_0_1G42060 and ATTaz_0_1G59500 and ATTaz_0_1G70150 and ATTaz_0_2G13910 and ATTaz_0_2G29660 and ATTaz_0_3G30370 and ATTaz_0_4G14310 and ATTaz_0_5G64940 and AtCg00070 and AtCg00080 and AtCg00220 and AtCg00300 and AtCg00550 and AtCg00560 and AtCg00570 and AtCg00580 and AtCg00690 and AtCg00700 | -
photosystem II | 2 H2O, water [chloroplast] + 4 H+, proton [chloroplast] + 4 Photon [chloroplast] + 2 Plastoquinone-9 [chloroplast] + 0.00851752 prot_G00277 [chloroplast] + 0.00847227 prot_G00279 [chloroplast] + 0.0043989 prot_G00287 [chloroplast] + 0.00585607 prot_G00307 [chloroplast] + 0.00411388 prot_G00566 [chloroplast] + 0.00354605 prot_G00567 [chloroplast] + 0.00334461 prot_G00915 [chloroplast] + 0.00747528 prot_G01159 [chloroplast] + 0.0106272 prot_G01304 [chloroplast] + 0.00340117 prot_G01583 [chloroplast] + 0.0170967 prot_G01589 [chloroplast] + 0.011025 prot_G01648 [chloroplast] + 0.0266649 prot_G01705 [chloroplast] + 0.0114665 prot_G01724 [chloroplast] + 0.00342562 prot_P56779 [chloroplast] + 0.00150243 prot_P56781 [chloroplast] + 0.0025454 prot_P56782 [chloroplast] + 0.00239724 prot_P56790 [chloroplast] + 0.00163125 prot_P60129 [chloroplast] + 0.00139477 prot_P61839 [chloroplast] + 0.00161446 prot_P62095 [chloroplast] + 0.00152104 prot_P62100 [chloroplast] + 0.00138054 prot_P62109 [chloroplast] + 0.00172321 prot_P62113 [chloroplast] → O2, oxygen [chloroplast] + 4 H+, proton [thylakoidLumen] + 2 Plastoquinol-9 [chloroplast] | several | 1.10.3.9 | ATTaz_0_CG10190 and ATTaz_0_CG10310 and ATTaz_0_CG10360 and ATTaz_0_CG10700 and ATTaz_0_CG11080 and ATTaz_0_1G15460 and ATTaz_0_1G42060 and ATTaz_0_1G59500 and ATTaz_0_1G70150 and ATTaz_0_2G13910 and ATTaz_0_2G29660 and ATTaz_0_3G30370 and ATTaz_0_4G14310 and ATTaz_0_5G64940 and AtCg00070 and AtCg00080 and AtCg00220 and AtCg00300 and AtCg00550 and AtCg00560 and AtCg00570 and AtCg00580 and AtCg00690 and AtCg00700 | -
photosystem II | 2 H2O, water [chloroplast] + 4 H+, proton [chloroplast] + 4 Photon [chloroplast] + 2 Plastoquinone-9 [chloroplast] + 0.00851752 prot_G00277 [chloroplast] + 0.00847227 prot_G00279 [chloroplast] + 0.0043989 prot_G00287 [chloroplast] + 0.00585607 prot_G00307 [chloroplast] + 0.00411388 prot_G00566 [chloroplast] + 0.00354605 prot_G00567 [chloroplast] + 0.00334461 prot_G00915 [chloroplast] + 0.00747528 prot_G01159 [chloroplast] + 0.0106272 prot_G01304 [chloroplast] + 0.00340117 prot_G01676 [chloroplast] + 0.0118793 prot_G01703 [chloroplast] + 0.0266649 prot_G01705 [chloroplast] + 0.0170967 prot_G01706 [chloroplast] + 0.0114665 prot_G01724 [chloroplast] + 0.00342562 prot_P56779 [chloroplast] + 0.00150243 prot_P56781 [chloroplast] + 0.0025454 prot_P56782 [chloroplast] + 0.00239724 prot_P56790 [chloroplast] + 0.00163125 prot_P60129 [chloroplast] + 0.00139477 prot_P61839 [chloroplast] + 0.00161446 prot_P62095 [chloroplast] + 0.00152104 prot_P62100 [chloroplast] + 0.00138054 prot_P62109 [chloroplast] + 0.00172321 prot_P62113 [chloroplast] → O2, oxygen [chloroplast] + 4 H+, proton [thylakoidLumen] + 2 Plastoquinol-9 [chloroplast] | several | 1.10.3.9 | ATTaz_0_CG10110 and ATTaz_0_CG10310 and ATTaz_0_CG10360 and ATTaz_0_CG10860 and ATTaz_0_CG10990 and ATTaz_0_1G15460 and ATTaz_0_1G42060 and ATTaz_0_1G59500 and ATTaz_0_1G70150 and ATTaz_0_2G13910 and ATTaz_0_2G29660 and ATTaz_0_3G30370 and ATTaz_0_4G14310 and ATTaz_0_5G64940 and AtCg00070 and AtCg00080 and AtCg00220 and AtCg00300 and AtCg00550 and AtCg00560 and AtCg00570 and AtCg00580 and AtCg00690 and AtCg00700 | -
photosystem II | 2 H2O, water [chloroplast] + 4 H+, proton [chloroplast] + 4 Photon [chloroplast] + 2 Plastoquinone-9 [chloroplast] + 0.00851752 prot_G00277 [chloroplast] + 0.00847227 prot_G00279 [chloroplast] + 0.0043989 prot_G00287 [chloroplast] + 0.00585607 prot_G00307 [chloroplast] + 0.00411388 prot_G00566 [chloroplast] + 0.00354605 prot_G00567 [chloroplast] + 0.00334461 prot_G00915 [chloroplast] + 0.00747528 prot_G01159 [chloroplast] + 0.0106272 prot_G01304 [chloroplast] + 0.0170967 prot_G01604 [chloroplast] + 0.00340117 prot_G01683 [chloroplast] + 0.0118793 prot_G01703 [chloroplast] + 0.0266649 prot_G01705 [chloroplast] + 0.0114665 prot_G01724 [chloroplast] + 0.00342562 prot_P56779 [chloroplast] + 0.00150243 prot_P56781 [chloroplast] + 0.0025454 prot_P56782 [chloroplast] + 0.00239724 prot_P56790 [chloroplast] + 0.00163125 prot_P60129 [chloroplast] + 0.00139477 prot_P61839 [chloroplast] + 0.00161446 prot_P62095 [chloroplast] + 0.00152104 prot_P62100 [chloroplast] + 0.00138054 prot_P62109 [chloroplast] + 0.00172321 prot_P62113 [chloroplast] → O2, oxygen [chloroplast] + 4 H+, proton [thylakoidLumen] + 2 Plastoquinol-9 [chloroplast] | several | 1.10.3.9 | ATTaz_0_CG10110 and ATTaz_0_CG10310 and ATTaz_0_CG10360 and ATTaz_0_CG10850 and ATTaz_0_CG11000 and ATTaz_0_1G15460 and ATTaz_0_1G42060 and ATTaz_0_1G59500 and ATTaz_0_1G70150 and ATTaz_0_2G13910 and ATTaz_0_2G29660 and ATTaz_0_3G30370 and ATTaz_0_4G14310 and ATTaz_0_5G64940 and AtCg00070 and AtCg00080 and AtCg00220 and AtCg00300 and AtCg00550 and AtCg00560 and AtCg00570 and AtCg00580 and AtCg00690 and AtCg00700 | -
photosystem II | 2 H2O, water [chloroplast] + 4 H+, proton [chloroplast] + 4 Photon [chloroplast] + 2 Plastoquinone-9 [chloroplast] + 0.00851752 prot_G00277 [chloroplast] + 0.00847227 prot_G00279 [chloroplast] + 0.0043989 prot_G00287 [chloroplast] + 0.00585607 prot_G00307 [chloroplast] + 0.00411388 prot_G00566 [chloroplast] + 0.00354605 prot_G00567 [chloroplast] + 0.00334461 prot_G00915 [chloroplast] + 0.00747528 prot_G01159 [chloroplast] + 0.0106272 prot_G01304 [chloroplast] + 0.00340117 prot_G01583 [chloroplast] + 0.0170967 prot_G01604 [chloroplast] + 0.0118793 prot_G01641 [chloroplast] + 0.00884852 prot_G01678 [chloroplast] + 0.0266649 prot_G01705 [chloroplast] + 0.00342562 prot_P56779 [chloroplast] + 0.00150243 prot_P56781 [chloroplast] + 0.0025454 prot_P56782 [chloroplast] + 0.00239724 prot_P56790 [chloroplast] + 0.00163125 prot_P60129 [chloroplast] + 0.00139477 prot_P61839 [chloroplast] + 0.00161446 prot_P62095 [chloroplast] + 0.00152104 prot_P62100 [chloroplast] + 0.00138054 prot_P62109 [chloroplast] + 0.00172321 prot_P62113 [chloroplast] → O2, oxygen [chloroplast] + 4 H+, proton [thylakoidLumen] + 2 Plastoquinol-9 [chloroplast] | several | 1.10.3.9 | ATTaz_0_CG10050 and ATTaz_0_CG10250 and ATTaz_0_CG10360 and ATTaz_0_CG10850 and ATTaz_0_CG11080 and ATTaz_0_1G15460 and ATTaz_0_1G42060 and ATTaz_0_1G59500 and ATTaz_0_1G70150 and ATTaz_0_2G13910 and ATTaz_0_2G29660 and ATTaz_0_3G30370 and ATTaz_0_4G14310 and ATTaz_0_5G64940 and AtCg00070 and AtCg00080 and AtCg00220 and AtCg00300 and AtCg00550 and AtCg00560 and AtCg00570 and AtCg00580 and AtCg00690 and AtCg00700 | -
photosystem II | 2 H2O, water [chloroplast] + 4 H+, proton [chloroplast] + 4 Photon [chloroplast] + 2 Plastoquinone-9 [chloroplast] + 0.00851752 prot_G00277 [chloroplast] + 0.00847227 prot_G00279 [chloroplast] + 0.0043989 prot_G00287 [chloroplast] + 0.00585607 prot_G00307 [chloroplast] + 0.00411388 prot_G00566 [chloroplast] + 0.00354605 prot_G00567 [chloroplast] + 0.00334461 prot_G00915 [chloroplast] + 0.00747528 prot_G01159 [chloroplast] + 0.0106272 prot_G01304 [chloroplast] + 0.00340117 prot_G01583 [chloroplast] + 0.0170967 prot_G01589 [chloroplast] + 0.011025 prot_G01648 [chloroplast] + 0.00884852 prot_G01678 [chloroplast] + 0.0266649 prot_G01705 [chloroplast] + 0.00342562 prot_P56779 [chloroplast] + 0.00150243 prot_P56781 [chloroplast] + 0.0025454 prot_P56782 [chloroplast] + 0.00239724 prot_P56790 [chloroplast] + 0.00163125 prot_P60129 [chloroplast] + 0.00139477 prot_P61839 [chloroplast] + 0.00161446 prot_P62095 [chloroplast] + 0.00152104 prot_P62100 [chloroplast] + 0.00138054 prot_P62109 [chloroplast] + 0.00172321 prot_P62113 [chloroplast] → O2, oxygen [chloroplast] + 4 H+, proton [thylakoidLumen] + 2 Plastoquinol-9 [chloroplast] | several | 1.10.3.9 | ATTaz_0_CG10190 and ATTaz_0_CG10250 and ATTaz_0_CG10360 and ATTaz_0_CG10700 and ATTaz_0_CG11080 and ATTaz_0_1G15460 and ATTaz_0_1G42060 and ATTaz_0_1G59500 and ATTaz_0_1G70150 and ATTaz_0_2G13910 and ATTaz_0_2G29660 and ATTaz_0_3G30370 and ATTaz_0_4G14310 and ATTaz_0_5G64940 and AtCg00070 and AtCg00080 and AtCg00220 and AtCg00300 and AtCg00550 and AtCg00560 and AtCg00570 and AtCg00580 and AtCg00690 and AtCg00700 | -
photosystem II | 2 H2O, water [chloroplast] + 4 H+, proton [chloroplast] + 4 Photon [chloroplast] + 2 Plastoquinone-9 [chloroplast] + 0.00851752 prot_G00277 [chloroplast] + 0.00847227 prot_G00279 [chloroplast] + 0.0043989 prot_G00287 [chloroplast] + 0.00585607 prot_G00307 [chloroplast] + 0.00411388 prot_G00566 [chloroplast] + 0.00354605 prot_G00567 [chloroplast] + 0.00334461 prot_G00915 [chloroplast] + 0.00747528 prot_G01159 [chloroplast] + 0.0106272 prot_G01304 [chloroplast] + 0.0170967 prot_G01604 [chloroplast] + 0.011025 prot_G01648 [chloroplast] + 0.00340117 prot_G01676 [chloroplast] + 0.0266649 prot_G01705 [chloroplast] + 0.0114665 prot_G01724 [chloroplast] + 0.00342562 prot_P56779 [chloroplast] + 0.00150243 prot_P56781 [chloroplast] + 0.0025454 prot_P56782 [chloroplast] + 0.00239724 prot_P56790 [chloroplast] + 0.00163125 prot_P60129 [chloroplast] + 0.00139477 prot_P61839 [chloroplast] + 0.00161446 prot_P62095 [chloroplast] + 0.00152104 prot_P62100 [chloroplast] + 0.00138054 prot_P62109 [chloroplast] + 0.00172321 prot_P62113 [chloroplast] → O2, oxygen [chloroplast] + 4 H+, proton [thylakoidLumen] + 2 Plastoquinol-9 [chloroplast] | several | 1.10.3.9 | ATTaz_0_CG10190 and ATTaz_0_CG10310 and ATTaz_0_CG10360 and ATTaz_0_CG10850 and ATTaz_0_CG10860 and ATTaz_0_1G15460 and ATTaz_0_1G42060 and ATTaz_0_1G59500 and ATTaz_0_1G70150 and ATTaz_0_2G13910 and ATTaz_0_2G29660 and ATTaz_0_3G30370 and ATTaz_0_4G14310 and ATTaz_0_5G64940 and AtCg00070 and AtCg00080 and AtCg00220 and AtCg00300 and AtCg00550 and AtCg00560 and AtCg00570 and AtCg00580 and AtCg00690 and AtCg00700 | -
photosystem II | 2 H2O, water [chloroplast] + 4 H+, proton [chloroplast] + 4 Photon [chloroplast] + 2 Plastoquinone-9 [chloroplast] + 0.00851752 prot_G00277 [chloroplast] + 0.00847227 prot_G00279 [chloroplast] + 0.0043989 prot_G00287 [chloroplast] + 0.00585607 prot_G00307 [chloroplast] + 0.00411388 prot_G00566 [chloroplast] + 0.00354605 prot_G00567 [chloroplast] + 0.00334461 prot_G00915 [chloroplast] + 0.00747528 prot_G01159 [chloroplast] + 0.0106272 prot_G01304 [chloroplast] + 0.00340117 prot_G01676 [chloroplast] + 0.00884852 prot_G01678 [chloroplast] + 0.0118793 prot_G01703 [chloroplast] + 0.0266649 prot_G01705 [chloroplast] + 0.0170967 prot_G01706 [chloroplast] + 0.00342562 prot_P56779 [chloroplast] + 0.00150243 prot_P56781 [chloroplast] + 0.0025454 prot_P56782 [chloroplast] + 0.00239724 prot_P56790 [chloroplast] + 0.00163125 prot_P60129 [chloroplast] + 0.00139477 prot_P61839 [chloroplast] + 0.00161446 prot_P62095 [chloroplast] + 0.00152104 prot_P62100 [chloroplast] + 0.00138054 prot_P62109 [chloroplast] + 0.00172321 prot_P62113 [chloroplast] → O2, oxygen [chloroplast] + 4 H+, proton [thylakoidLumen] + 2 Plastoquinol-9 [chloroplast] | several | 1.10.3.9 | ATTaz_0_CG10110 and ATTaz_0_CG10250 and ATTaz_0_CG10360 and ATTaz_0_CG10860 and ATTaz_0_CG10990 and ATTaz_0_1G15460 and ATTaz_0_1G42060 and ATTaz_0_1G59500 and ATTaz_0_1G70150 and ATTaz_0_2G13910 and ATTaz_0_2G29660 and ATTaz_0_3G30370 and ATTaz_0_4G14310 and ATTaz_0_5G64940 and AtCg00070 and AtCg00080 and AtCg00220 and AtCg00300 and AtCg00550 and AtCg00560 and AtCg00570 and AtCg00580 and AtCg00690 and AtCg00700 | -
photosystem II | 2 H2O, water [chloroplast] + 4 H+, proton [chloroplast] + 4 Photon [chloroplast] + 2 Plastoquinone-9 [chloroplast] + 0.00851752 prot_G00277 [chloroplast] + 0.00847227 prot_G00279 [chloroplast] + 0.0043989 prot_G00287 [chloroplast] + 0.00585607 prot_G00307 [chloroplast] + 0.00411388 prot_G00566 [chloroplast] + 0.00354605 prot_G00567 [chloroplast] + 0.00334461 prot_G00915 [chloroplast] + 0.00747528 prot_G01159 [chloroplast] + 0.0106272 prot_G01304 [chloroplast] + 0.0170967 prot_G01604 [chloroplast] + 0.00884852 prot_G01678 [chloroplast] + 0.00340117 prot_G01683 [chloroplast] + 0.0118793 prot_G01703 [chloroplast] + 0.0266649 prot_G01705 [chloroplast] + 0.00342562 prot_P56779 [chloroplast] + 0.00150243 prot_P56781 [chloroplast] + 0.0025454 prot_P56782 [chloroplast] + 0.00239724 prot_P56790 [chloroplast] + 0.00163125 prot_P60129 [chloroplast] + 0.00139477 prot_P61839 [chloroplast] + 0.00161446 prot_P62095 [chloroplast] + 0.00152104 prot_P62100 [chloroplast] + 0.00138054 prot_P62109 [chloroplast] + 0.00172321 prot_P62113 [chloroplast] → O2, oxygen [chloroplast] + 4 H+, proton [thylakoidLumen] + 2 Plastoquinol-9 [chloroplast] | several | 1.10.3.9 | ATTaz_0_CG10110 and ATTaz_0_CG10250 and ATTaz_0_CG10360 and ATTaz_0_CG10850 and ATTaz_0_CG11000 and ATTaz_0_1G15460 and ATTaz_0_1G42060 and ATTaz_0_1G59500 and ATTaz_0_1G70150 and ATTaz_0_2G13910 and ATTaz_0_2G29660 and ATTaz_0_3G30370 and ATTaz_0_4G14310 and ATTaz_0_5G64940 and AtCg00070 and AtCg00080 and AtCg00220 and AtCg00300 and AtCg00550 and AtCg00560 and AtCg00570 and AtCg00580 and AtCg00690 and AtCg00700 | -
photosystem II | 2 H2O, water [chloroplast] + 4 H+, proton [chloroplast] + 4 Photon [chloroplast] + 2 Plastoquinone-9 [chloroplast] + 0.00851752 prot_G00277 [chloroplast] + 0.00847227 prot_G00279 [chloroplast] + 0.0043989 prot_G00287 [chloroplast] + 0.00585607 prot_G00307 [chloroplast] + 0.00411388 prot_G00566 [chloroplast] + 0.00354605 prot_G00567 [chloroplast] + 0.00334461 prot_G00915 [chloroplast] + 0.00747528 prot_G01159 [chloroplast] + 0.0106272 prot_G01304 [chloroplast] + 0.0118793 prot_G01641 [chloroplast] + 0.00340117 prot_G01676 [chloroplast] + 0.0266649 prot_G01705 [chloroplast] + 0.0170967 prot_G01706 [chloroplast] + 0.0114665 prot_G01724 [chloroplast] + 0.00342562 prot_P56779 [chloroplast] + 0.00150243 prot_P56781 [chloroplast] + 0.0025454 prot_P56782 [chloroplast] + 0.00239724 prot_P56790 [chloroplast] + 0.00163125 prot_P60129 [chloroplast] + 0.00139477 prot_P61839 [chloroplast] + 0.00161446 prot_P62095 [chloroplast] + 0.00152104 prot_P62100 [chloroplast] + 0.00138054 prot_P62109 [chloroplast] + 0.00172321 prot_P62113 [chloroplast] → O2, oxygen [chloroplast] + 4 H+, proton [thylakoidLumen] + 2 Plastoquinol-9 [chloroplast] | several | 1.10.3.9 | ATTaz_0_CG10050 and ATTaz_0_CG10310 and ATTaz_0_CG10360 and ATTaz_0_CG10860 and ATTaz_0_CG10990 and ATTaz_0_1G15460 and ATTaz_0_1G42060 and ATTaz_0_1G59500 and ATTaz_0_1G70150 and ATTaz_0_2G13910 and ATTaz_0_2G29660 and ATTaz_0_3G30370 and ATTaz_0_4G14310 and ATTaz_0_5G64940 and AtCg00070 and AtCg00080 and AtCg00220 and AtCg00300 and AtCg00550 and AtCg00560 and AtCg00570 and AtCg00580 and AtCg00690 and AtCg00700 | -
photosystem II | 2 H2O, water [chloroplast] + 4 H+, proton [chloroplast] + 4 Photon [chloroplast] + 2 Plastoquinone-9 [chloroplast] + 0.00847227 prot_G00279 [chloroplast] + 0.0043989 prot_G00287 [chloroplast] + 0.00585607 prot_G00307 [chloroplast] + 0.00411388 prot_G00566 [chloroplast] + 0.00354605 prot_G00567 [chloroplast] + 0.00863284 prot_G00585 [chloroplast] + 0.00334461 prot_G00915 [chloroplast] + 0.00721216 prot_G01119 [chloroplast] + 0.0106272 prot_G01304 [chloroplast] + 0.0118793 prot_G01641 [chloroplast] + 0.00340117 prot_G01683 [chloroplast] + 0.0266649 prot_G01705 [chloroplast] + 0.0170967 prot_G01706 [chloroplast] + 0.0114665 prot_G01724 [chloroplast] + 0.00342562 prot_P56779 [chloroplast] + 0.00150243 prot_P56781 [chloroplast] + 0.0025454 prot_P56782 [chloroplast] + 0.00239724 prot_P56790 [chloroplast] + 0.00163125 prot_P60129 [chloroplast] + 0.00139477 prot_P61839 [chloroplast] + 0.00161446 prot_P62095 [chloroplast] + 0.00152104 prot_P62100 [chloroplast] + 0.00138054 prot_P62109 [chloroplast] + 0.00172321 prot_P62113 [chloroplast] → O2, oxygen [chloroplast] + 4 H+, proton [thylakoidLumen] + 2 Plastoquinol-9 [chloroplast] | several | 1.10.3.9 | ATTaz_0_CG10050 and ATTaz_0_CG10310 and ATTaz_0_CG10360 and ATTaz_0_CG10990 and ATTaz_0_CG11000 and ATTaz_0_1G42060 and ATTaz_0_1G59500 and ATTaz_0_1G70150 and ATTaz_0_2G13910 and ATTaz_0_2G29660 and ATTaz_0_2G29860 and ATTaz_0_3G30370 and ATTaz_0_4G28460 and ATTaz_0_5G64940 and AtCg00070 and AtCg00080 and AtCg00220 and AtCg00300 and AtCg00550 and AtCg00560 and AtCg00570 and AtCg00580 and AtCg00690 and AtCg00700 | -
photosystem II | 2 H2O, water [chloroplast] + 4 H+, proton [chloroplast] + 4 Photon [chloroplast] + 2 Plastoquinone-9 [chloroplast] + 0.00851752 prot_G00277 [chloroplast] + 0.00847227 prot_G00279 [chloroplast] + 0.0043989 prot_G00287 [chloroplast] + 0.00585607 prot_G00307 [chloroplast] + 0.00411388 prot_G00566 [chloroplast] + 0.00354605 prot_G00567 [chloroplast] + 0.00334461 prot_G00915 [chloroplast] + 0.00747528 prot_G01159 [chloroplast] + 0.0106272 prot_G01304 [chloroplast] + 0.0170967 prot_G01604 [chloroplast] + 0.0118793 prot_G01641 [chloroplast] + 0.00340117 prot_G01683 [chloroplast] + 0.0266649 prot_G01705 [chloroplast] + 0.0114665 prot_G01724 [chloroplast] + 0.00342562 prot_P56779 [chloroplast] + 0.00150243 prot_P56781 [chloroplast] + 0.0025454 prot_P56782 [chloroplast] + 0.00239724 prot_P56790 [chloroplast] + 0.00163125 prot_P60129 [chloroplast] + 0.00139477 prot_P61839 [chloroplast] + 0.00161446 prot_P62095 [chloroplast] + 0.00152104 prot_P62100 [chloroplast] + 0.00138054 prot_P62109 [chloroplast] + 0.00172321 prot_P62113 [chloroplast] → O2, oxygen [chloroplast] + 4 H+, proton [thylakoidLumen] + 2 Plastoquinol-9 [chloroplast] | several | 1.10.3.9 | ATTaz_0_CG10050 and ATTaz_0_CG10310 and ATTaz_0_CG10360 and ATTaz_0_CG10850 and ATTaz_0_CG11000 and ATTaz_0_1G15460 and ATTaz_0_1G42060 and ATTaz_0_1G59500 and ATTaz_0_1G70150 and ATTaz_0_2G13910 and ATTaz_0_2G29660 and ATTaz_0_3G30370 and ATTaz_0_4G14310 and ATTaz_0_5G64940 and AtCg00070 and AtCg00080 and AtCg00220 and AtCg00300 and AtCg00550 and AtCg00560 and AtCg00570 and AtCg00580 and AtCg00690 and AtCg00700 | -
photosystem II | 2 H2O, water [chloroplast] + 4 H+, proton [chloroplast] + 4 Photon [chloroplast] + 2 Plastoquinone-9 [chloroplast] + 0.00851752 prot_G00277 [chloroplast] + 0.00847227 prot_G00279 [chloroplast] + 0.0043989 prot_G00287 [chloroplast] + 0.00585607 prot_G00307 [chloroplast] + 0.00411388 prot_G00566 [chloroplast] + 0.00354605 prot_G00567 [chloroplast] + 0.00334461 prot_G00915 [chloroplast] + 0.00747528 prot_G01159 [chloroplast] + 0.0106272 prot_G01304 [chloroplast] + 0.00340117 prot_G01626 [chloroplast] + 0.011025 prot_G01648 [chloroplast] + 0.0266649 prot_G01705 [chloroplast] + 0.0170967 prot_G01706 [chloroplast] + 0.0114665 prot_G01724 [chloroplast] + 0.00342562 prot_P56779 [chloroplast] + 0.00150243 prot_P56781 [chloroplast] + 0.0025454 prot_P56782 [chloroplast] + 0.00239724 prot_P56790 [chloroplast] + 0.00163125 prot_P60129 [chloroplast] + 0.00139477 prot_P61839 [chloroplast] + 0.00161446 prot_P62095 [chloroplast] + 0.00152104 prot_P62100 [chloroplast] + 0.00138054 prot_P62109 [chloroplast] + 0.00172321 prot_P62113 [chloroplast] → O2, oxygen [chloroplast] + 4 H+, proton [thylakoidLumen] + 2 Plastoquinol-9 [chloroplast] | several | 1.10.3.9 | ATTaz_0_CG10190 and ATTaz_0_CG10310 and ATTaz_0_CG10360 and ATTaz_0_CG10710 and ATTaz_0_CG10990 and ATTaz_0_1G15460 and ATTaz_0_1G42060 and ATTaz_0_1G59500 and ATTaz_0_1G70150 and ATTaz_0_2G13910 and ATTaz_0_2G29660 and ATTaz_0_3G30370 and ATTaz_0_4G14310 and ATTaz_0_5G64940 and AtCg00070 and AtCg00080 and AtCg00220 and AtCg00300 and AtCg00550 and AtCg00560 and AtCg00570 and AtCg00580 and AtCg00690 and AtCg00700 | -
photosystem II | 2 H2O, water [chloroplast] + 4 H+, proton [chloroplast] + 4 Photon [chloroplast] + 2 Plastoquinone-9 [chloroplast] + 0.00851752 prot_G00277 [chloroplast] + 0.00847227 prot_G00279 [chloroplast] + 0.0043989 prot_G00287 [chloroplast] + 0.00585607 prot_G00307 [chloroplast] + 0.00411388 prot_G00566 [chloroplast] + 0.00354605 prot_G00567 [chloroplast] + 0.00334461 prot_G00915 [chloroplast] + 0.00747528 prot_G01159 [chloroplast] + 0.0106272 prot_G01304 [chloroplast] + 0.0170967 prot_G01589 [chloroplast] + 0.011025 prot_G01648 [chloroplast] + 0.00340117 prot_G01683 [chloroplast] + 0.0266649 prot_G01705 [chloroplast] + 0.0114665 prot_G01724 [chloroplast] + 0.00342562 prot_P56779 [chloroplast] + 0.00150243 prot_P56781 [chloroplast] + 0.0025454 prot_P56782 [chloroplast] + 0.00239724 prot_P56790 [chloroplast] + 0.00163125 prot_P60129 [chloroplast] + 0.00139477 prot_P61839 [chloroplast] + 0.00161446 prot_P62095 [chloroplast] + 0.00152104 prot_P62100 [chloroplast] + 0.00138054 prot_P62109 [chloroplast] + 0.00172321 prot_P62113 [chloroplast] → O2, oxygen [chloroplast] + 4 H+, proton [thylakoidLumen] + 2 Plastoquinol-9 [chloroplast] | several | 1.10.3.9 | ATTaz_0_CG10190 and ATTaz_0_CG10310 and ATTaz_0_CG10360 and ATTaz_0_CG10700 and ATTaz_0_CG11000 and ATTaz_0_1G15460 and ATTaz_0_1G42060 and ATTaz_0_1G59500 and ATTaz_0_1G70150 and ATTaz_0_2G13910 and ATTaz_0_2G29660 and ATTaz_0_3G30370 and ATTaz_0_4G14310 and ATTaz_0_5G64940 and AtCg00070 and AtCg00080 and AtCg00220 and AtCg00300 and AtCg00550 and AtCg00560 and AtCg00570 and AtCg00580 and AtCg00690 and AtCg00700 | -
photosystem II | 2 H2O, water [chloroplast] + 4 H+, proton [chloroplast] + 4 Photon [chloroplast] + 2 Plastoquinone-9 [chloroplast] + 0.00851752 prot_G00277 [chloroplast] + 0.00847227 prot_G00279 [chloroplast] + 0.0043989 prot_G00287 [chloroplast] + 0.00585607 prot_G00307 [chloroplast] + 0.00411388 prot_G00566 [chloroplast] + 0.00354605 prot_G00567 [chloroplast] + 0.00334461 prot_G00915 [chloroplast] + 0.00747528 prot_G01159 [chloroplast] + 0.0106272 prot_G01304 [chloroplast] + 0.00340117 prot_G01583 [chloroplast] + 0.0170967 prot_G01589 [chloroplast] + 0.0118793 prot_G01703 [chloroplast] + 0.0266649 prot_G01705 [chloroplast] + 0.0114665 prot_G01724 [chloroplast] + 0.00342562 prot_P56779 [chloroplast] + 0.00150243 prot_P56781 [chloroplast] + 0.0025454 prot_P56782 [chloroplast] + 0.00239724 prot_P56790 [chloroplast] + 0.00163125 prot_P60129 [chloroplast] + 0.00139477 prot_P61839 [chloroplast] + 0.00161446 prot_P62095 [chloroplast] + 0.00152104 prot_P62100 [chloroplast] + 0.00138054 prot_P62109 [chloroplast] + 0.00172321 prot_P62113 [chloroplast] → O2, oxygen [chloroplast] + 4 H+, proton [thylakoidLumen] + 2 Plastoquinol-9 [chloroplast] | several | 1.10.3.9 | ATTaz_0_CG10110 and ATTaz_0_CG10310 and ATTaz_0_CG10360 and ATTaz_0_CG10700 and ATTaz_0_CG11080 and ATTaz_0_1G15460 and ATTaz_0_1G42060 and ATTaz_0_1G59500 and ATTaz_0_1G70150 and ATTaz_0_2G13910 and ATTaz_0_2G29660 and ATTaz_0_3G30370 and ATTaz_0_4G14310 and ATTaz_0_5G64940 and AtCg00070 and AtCg00080 and AtCg00220 and AtCg00300 and AtCg00550 and AtCg00560 and AtCg00570 and AtCg00580 and AtCg00690 and AtCg00700 | -
photosystem II | 2 H2O, water [chloroplast] + 4 H+, proton [chloroplast] + 4 Photon [chloroplast] + 2 Plastoquinone-9 [chloroplast] + 0.00851752 prot_G00277 [chloroplast] + 0.00847227 prot_G00279 [chloroplast] + 0.0043989 prot_G00287 [chloroplast] + 0.00585607 prot_G00307 [chloroplast] + 0.00411388 prot_G00566 [chloroplast] + 0.00354605 prot_G00567 [chloroplast] + 0.00334461 prot_G00915 [chloroplast] + 0.00747528 prot_G01159 [chloroplast] + 0.0106272 prot_G01304 [chloroplast] + 0.0170967 prot_G01604 [chloroplast] + 0.011025 prot_G01648 [chloroplast] + 0.00340117 prot_G01676 [chloroplast] + 0.00884852 prot_G01678 [chloroplast] + 0.0266649 prot_G01705 [chloroplast] + 0.00342562 prot_P56779 [chloroplast] + 0.00150243 prot_P56781 [chloroplast] + 0.0025454 prot_P56782 [chloroplast] + 0.00239724 prot_P56790 [chloroplast] + 0.00163125 prot_P60129 [chloroplast] + 0.00139477 prot_P61839 [chloroplast] + 0.00161446 prot_P62095 [chloroplast] + 0.00152104 prot_P62100 [chloroplast] + 0.00138054 prot_P62109 [chloroplast] + 0.00172321 prot_P62113 [chloroplast] → O2, oxygen [chloroplast] + 4 H+, proton [thylakoidLumen] + 2 Plastoquinol-9 [chloroplast] | several | 1.10.3.9 | ATTaz_0_CG10190 and ATTaz_0_CG10250 and ATTaz_0_CG10360 and ATTaz_0_CG10850 and ATTaz_0_CG10860 and ATTaz_0_1G15460 and ATTaz_0_1G42060 and ATTaz_0_1G59500 and ATTaz_0_1G70150 and ATTaz_0_2G13910 and ATTaz_0_2G29660 and ATTaz_0_3G30370 and ATTaz_0_4G14310 and ATTaz_0_5G64940 and AtCg00070 and AtCg00080 and AtCg00220 and AtCg00300 and AtCg00550 and AtCg00560 and AtCg00570 and AtCg00580 and AtCg00690 and AtCg00700 | -
photosystem II | 2 H2O, water [chloroplast] + 4 H+, proton [chloroplast] + 4 Photon [chloroplast] + 2 Plastoquinone-9 [chloroplast] + 0.00851752 prot_G00277 [chloroplast] + 0.00847227 prot_G00279 [chloroplast] + 0.0043989 prot_G00287 [chloroplast] + 0.00585607 prot_G00307 [chloroplast] + 0.00411388 prot_G00566 [chloroplast] + 0.00354605 prot_G00567 [chloroplast] + 0.00334461 prot_G00915 [chloroplast] + 0.00747528 prot_G01159 [chloroplast] + 0.0106272 prot_G01304 [chloroplast] + 0.0118793 prot_G01641 [chloroplast] + 0.00340117 prot_G01676 [chloroplast] + 0.00884852 prot_G01678 [chloroplast] + 0.0266649 prot_G01705 [chloroplast] + 0.0170967 prot_G01706 [chloroplast] + 0.00342562 prot_P56779 [chloroplast] + 0.00150243 prot_P56781 [chloroplast] + 0.0025454 prot_P56782 [chloroplast] + 0.00239724 prot_P56790 [chloroplast] + 0.00163125 prot_P60129 [chloroplast] + 0.00139477 prot_P61839 [chloroplast] + 0.00161446 prot_P62095 [chloroplast] + 0.00152104 prot_P62100 [chloroplast] + 0.00138054 prot_P62109 [chloroplast] + 0.00172321 prot_P62113 [chloroplast] → O2, oxygen [chloroplast] + 4 H+, proton [thylakoidLumen] + 2 Plastoquinol-9 [chloroplast] | several | 1.10.3.9 | ATTaz_0_CG10050 and ATTaz_0_CG10250 and ATTaz_0_CG10360 and ATTaz_0_CG10860 and ATTaz_0_CG10990 and ATTaz_0_1G15460 and ATTaz_0_1G42060 and ATTaz_0_1G59500 and ATTaz_0_1G70150 and ATTaz_0_2G13910 and ATTaz_0_2G29660 and ATTaz_0_3G30370 and ATTaz_0_4G14310 and ATTaz_0_5G64940 and AtCg00070 and AtCg00080 and AtCg00220 and AtCg00300 and AtCg00550 and AtCg00560 and AtCg00570 and AtCg00580 and AtCg00690 and AtCg00700 | -
photosystem II | 2 H2O, water [chloroplast] + 4 H+, proton [chloroplast] + 4 Photon [chloroplast] + 2 Plastoquinone-9 [chloroplast] + 0.00851752 prot_G00277 [chloroplast] + 0.00847227 prot_G00279 [chloroplast] + 0.0043989 prot_G00287 [chloroplast] + 0.00585607 prot_G00307 [chloroplast] + 0.00411388 prot_G00566 [chloroplast] + 0.00354605 prot_G00567 [chloroplast] + 0.00334461 prot_G00915 [chloroplast] + 0.00747528 prot_G01159 [chloroplast] + 0.0106272 prot_G01304 [chloroplast] + 0.0170967 prot_G01604 [chloroplast] + 0.0118793 prot_G01641 [chloroplast] + 0.00884852 prot_G01678 [chloroplast] + 0.00340117 prot_G01683 [chloroplast] + 0.0266649 prot_G01705 [chloroplast] + 0.00342562 prot_P56779 [chloroplast] + 0.00150243 prot_P56781 [chloroplast] + 0.0025454 prot_P56782 [chloroplast] + 0.00239724 prot_P56790 [chloroplast] + 0.00163125 prot_P60129 [chloroplast] + 0.00139477 prot_P61839 [chloroplast] + 0.00161446 prot_P62095 [chloroplast] + 0.00152104 prot_P62100 [chloroplast] + 0.00138054 prot_P62109 [chloroplast] + 0.00172321 prot_P62113 [chloroplast] → O2, oxygen [chloroplast] + 4 H+, proton [thylakoidLumen] + 2 Plastoquinol-9 [chloroplast] | several | 1.10.3.9 | ATTaz_0_CG10050 and ATTaz_0_CG10250 and ATTaz_0_CG10360 and ATTaz_0_CG10850 and ATTaz_0_CG11000 and ATTaz_0_1G15460 and ATTaz_0_1G42060 and ATTaz_0_1G59500 and ATTaz_0_1G70150 and ATTaz_0_2G13910 and ATTaz_0_2G29660 and ATTaz_0_3G30370 and ATTaz_0_4G14310 and ATTaz_0_5G64940 and AtCg00070 and AtCg00080 and AtCg00220 and AtCg00300 and AtCg00550 and AtCg00560 and AtCg00570 and AtCg00580 and AtCg00690 and AtCg00700 | -